One subsystem of SRR9275175.asm1 (Gibbons-Lab/2021_microbiome_course_data), a genome-scale metabolic model of an organism or community that the file does not name: 7 reactions and 8 genes.
The model file names no subsystems; reactions are grouped by the subsystem or pathway that their identifiers have in BiGG, VMH, KEGG or MetaCyc, so a group may be only a fragment of its pathway.

1. CHOLD3
   Choline + Nicotinamide adenine dinucleotide phosphate => Betaine aldehyde + H+ + Nicotinamide adenine dinucleotide phosphate - reduced  (cytosol)
   Genes: k141_34_14

2. BEF
   Betaine aldehyde + Flavin adenine dinucleotide oxidized + H2O => Flavin adenine dinucleotide reduced + Glycine betaine + H+  (cytosol)

3. Glycine-cleavage complex, EC 1.4.4.2
   Glycine + H+ + Lipoylprotein S2X => S Aminomethyldihydrolipoylprotein CH6NS2X + CO2  (cytosol)
   Genes: k141_122_59 or (k141_122_59 and k141_145_124) or (k141_109_30 and k141_122_59 and k141_150_147)

4. 2-Oxobutanoate dehydrogenase, cytosolic
   2-Oxobutanoate + Coenzyme A + Nicotinamide adenine dinucleotide => CO2 + Nicotinamide adenine dinucleotide - reduced + Propanoyl-CoA  (cytosol)
   Genes: k141_109_30 or k141_81_13

5. SERDA
   L-Serine => 2-aminoprop-2-enoate + H2O + H+  (cytosol)
   Genes: k141_87_46

6. APDH
   2-aminoprop-2-enoate + H2O + H+ => Ammonium + Pyruvate  (cytosol)

7. Serine racemase, EC 5.1.1.10, 5.1.1.18
   L-Serine <=> D-Serine  (cytosol)
   Genes: k141_31_29

Subsystem: Glycine, serine and threonine metabolism